# Nucleotide metabolism - Flavobacterium covae
KEGG pathway fcv01232
Organism: Flavobacterium covae (Prokaryotes > Bacteria > Bacteroidota > Flavobacterium)
Derived from the reference map by orthology, which does not show that the pathway is active here.
Class: Pathway map

[Deoxyribonucleotide biosynthesis, ADP/GDP/CDP/UDP => dATP/dGTP/dCTP/dUTP (module M00053, complete in this genome)]
1. ADP => dADP. dADP + Thioredoxin disulfide + H2O <=> Thioredoxin + ADP (R02017, EC 1.17.4.1). Catalysed by ribonucleoside-diphosphate reductase alpha chain: AWN65_12550; ribonucleoside-diphosphate reductase beta chain: AWN65_12545.
2. dADP <=> dATP. ATP + dADP <=> ADP + dATP (R01137, EC 2.7.4.6). Catalysed by nucleoside-diphosphate kinase: AWN65_03210.
3. New starting compound: GDP => dGDP. dGDP + Thioredoxin disulfide + H2O <=> GDP + Thioredoxin (R02019, EC 1.17.4.1). Catalysed by ribonucleoside-diphosphate reductase alpha chain: AWN65_12550; ribonucleoside-diphosphate reductase beta chain: AWN65_12545.
4. dGDP <=> dGTP. ATP + dGDP <=> ADP + dGTP (R01857, EC 2.7.4.6). Catalysed by nucleoside-diphosphate kinase: AWN65_03210.
5. New starting compound: CDP => dCDP. dCDP + Thioredoxin disulfide + H2O <=> Thioredoxin + CDP (R02024, EC 1.17.4.1). Catalysed by ribonucleoside-diphosphate reductase alpha chain: AWN65_12550; ribonucleoside-diphosphate reductase beta chain: AWN65_12545.
6. dCDP <=> dCTP. ATP + dCDP <=> ADP + dCTP (R02326, EC 2.7.4.6). Catalysed by nucleoside-diphosphate kinase: AWN65_03210.
7. New starting compound: UDP <=> dUDP. dUDP + Thioredoxin disulfide + H2O <=> Thioredoxin + UDP (R02018, EC 1.17.4.1). Catalysed by ribonucleoside-diphosphate reductase alpha chain: AWN65_12550; ribonucleoside-diphosphate reductase beta chain: AWN65_12545.
8. dUDP <=> dUTP. ATP + dUDP <=> ADP + dUTP (R02331, EC 2.7.4.6). Catalysed by nucleoside-diphosphate kinase: AWN65_03210.

[Guanine ribonucleotide biosynthesis, IMP => GDP,GTP (module M00050, complete in this genome)]
1. IMP => Xanthosine 5'-phosphate. IMP + NAD+ + H2O <=> Xanthosine 5'-phosphate + NADH + H+ (R01130, EC 1.1.1.205). Catalysed by IMP dehydrogenase: AWN65_06500.
2. Xanthosine 5'-phosphate => GMP. ATP + Xanthosine 5'-phosphate + Ammonia <=> AMP + Diphosphate + GMP (R01230, EC 6.3.5.2). Catalysed by GMP synthase (glutamine-hydrolysing): guaA (AWN65_04440). Alternatively: ATP + Xanthosine 5'-phosphate + L-Glutamine + H2O <=> AMP + Diphosphate + GMP + L-Glutamate (R01231, EC 6.3.5.2). Catalysed by GMP synthase (glutamine-hydrolysing): guaA.
3. GMP <=> GDP. ATP + GMP <=> ADP + GDP (R00332, EC 2.7.4.8). Catalysed by guanylate kinase: AWN65_00815.
4. GDP <=> GTP. ATP + GDP <=> ADP + GTP (R00330, EC 2.7.4.6). Catalysed by nucleoside-diphosphate kinase: AWN65_03210.

[Pyrimidine ribonucleotide biosynthesis, UMP => UDP/UTP,CDP/CTP (module M00052, complete in this genome)]
1. UMP <=> UDP. ATP + UMP <=> ADP + UDP (R00158, EC 2.7.4.22). Catalysed by uridylate kinase: pyrH (AWN65_01935).
2. UDP <=> UTP. ATP + UDP <=> ADP + UTP (R00156, EC 2.7.4.6). Catalysed by nucleoside-diphosphate kinase: AWN65_03210.
3. UTP => CTP. ATP + UTP + Ammonia <=> ADP + Orthophosphate + CTP (R00571, EC 6.3.4.2). Catalysed by CTP synthase: AWN65_04465. Alternatively: ATP + UTP + L-Glutamine + H2O <=> ADP + Orthophosphate + CTP + L-Glutamate (R00573, EC 6.3.4.2). Catalysed by CTP synthase: AWN65_04465.
4. CTP <=> CDP. ATP + CDP <=> ADP + CTP (R00570, EC 2.7.4.6). Catalysed by nucleoside-diphosphate kinase: AWN65_03210.

[Adenine ribonucleotide biosynthesis, IMP => ADP,ATP (module M00049, complete in this genome)]
1. IMP => N6-(1,2-Dicarboxyethyl)-AMP. GTP + IMP + L-Aspartate <=> GDP + Orthophosphate + N6-(1,2-Dicarboxyethyl)-AMP (R01135, EC 6.3.4.4). Catalysed by adenylosuccinate synthase: AWN65_11480.
2. N6-(1,2-Dicarboxyethyl)-AMP => AMP. N6-(1,2-Dicarboxyethyl)-AMP <=> Fumarate + AMP (R01083, EC 4.3.2.2). Catalysed by adenylosuccinate lyase: AWN65_04665.
3. AMP <=> ADP. ATP + AMP <=> 2 ADP (R00127, EC 2.7.4.3). Catalysed by adenylate kinase: AWN65_11025.
4. ADP <=> ATP. ATP + NDP <=> ADP + Nucleoside triphosphate (R00331, EC 2.7.4.6). Catalysed by nucleoside-diphosphate kinase: AWN65_03210.

[Pyrimidine deoxyribonucleotide biosynthesis, UDP => dTTP (module M00938, partly present)]
1. UDP <=> dUDP. Reaction R02018 (AWN65_12550, AWN65_12545), as in step 7 of module M00053.
2. dUDP <=> dUTP. Reaction R02331 (AWN65_03210), as in step 8 of module M00053.
3. dUTP => dUMP. dUTP + H2O <=> dUMP + Diphosphate (R02100, EC 3.6.1.23). Catalysed by dUTP diphosphatase: AWN65_13115.
4. dUMP => dTMP. dUMP + 5,10-Methylenetetrahydrofolate <=> Dihydrofolate + dTMP (R02101, EC 2.1.1.45). Catalysed by thymidylate synthase: AWN65_11685.
5. dTMP => dTDP. Reaction R02094. No gene is listed for this step.
6. dTDP <=> dTTP. ATP + dTDP <=> ADP + dTTP (R02093, EC 2.7.4.6). Catalysed by nucleoside-diphosphate kinase: AWN65_03210.

[Guanine ribonucleotide degradation, GMP => Urate (module M00959, partly present)]
1. GMP => Guanosine. GMP + H2O <=> Guanosine + Orthophosphate (R01227, EC 3.1.3.5). Catalysed by 5'-nucleotidase: AWN65_03425; 5'/3'-nucleotidase: AWN65_11940.
2. Guanosine <=> Guanine. Guanosine + Orthophosphate <=> Guanine + alpha-D-Ribose 1-phosphate (R02147, EC 2.4.2.1). Catalysed by purine-nucleoside phosphorylase: AWN65_05485.
3. Guanine => Xanthine. Reaction R01676. No gene is listed for this step.
4. Xanthine => Urate. Reaction R02103 or R02107. No gene is listed for this step.

[Further reactions]
  IMP => Inosine. IMP + H2O <=> Inosine + Orthophosphate (R01126, EC 3.1.3.5). Catalysed by 5'-nucleotidase: AWN65_03425; 5'/3'-nucleotidase: AWN65_11940.
  AMP => Adenosine. AMP + H2O <=> Adenosine + Orthophosphate (R00183, EC 3.1.3.5). Catalysed by 5'-nucleotidase: AWN65_03425; 5'/3'-nucleotidase: AWN65_11940.
  Inosine <=> Hypoxanthine. Inosine + Orthophosphate <=> Hypoxanthine + alpha-D-Ribose 1-phosphate (R01863, EC 2.4.2.1). Catalysed by purine-nucleoside phosphorylase: AWN65_05485.
  Adenine <=> AMP. AMP + Diphosphate <=> Adenine + 5-Phospho-alpha-D-ribose 1-diphosphate (R00190, EC 2.4.2.7). Catalysed by adenine phosphoribosyltransferase: AWN65_06705.
  Hypoxanthine => IMP. IMP + Diphosphate <=> Hypoxanthine + 5-Phospho-alpha-D-ribose 1-diphosphate (R01132, EC 2.4.2.8). Catalysed by hypoxanthine phosphoribosyltransferase: AWN65_11030.
  dGTP => Deoxyguanosine. dGTP + H2O <=> Deoxyguanosine + Triphosphate (R01856, EC 3.1.5.1). Catalysed by dGTPase: AWN65_12560.
  dGMP => Deoxyguanosine. dGMP + H2O <=> Deoxyguanosine + Orthophosphate (R01968, EC 3.1.3.5). Catalysed by 5'-nucleotidase: AWN65_03425; 5'/3'-nucleotidase: AWN65_11940.
  Deoxyguanosine <=> Guanine. Deoxyguanosine + Orthophosphate <=> Guanine + 2-Deoxy-D-ribose 1-phosphate (R01969, EC 2.4.2.1). Catalysed by purine-nucleoside phosphorylase: AWN65_05485.
  Guanine => GMP. GMP + Diphosphate <=> Guanine + 5-Phospho-alpha-D-ribose 1-diphosphate (R01229, EC 2.4.2.8). Catalysed by hypoxanthine phosphoribosyltransferase: AWN65_11030.
  dGMP <=> dGDP. ATP + dGMP <=> ADP + dGDP (R02090, EC 2.7.4.8). Catalysed by guanylate kinase: AWN65_00815.
  Uracil => UMP. UMP + Diphosphate <=> Uracil + 5-Phospho-alpha-D-ribose 1-diphosphate (R00966, EC 2.4.2.9). Catalysed by uracil phosphoribosyltransferase: AWN65_00375; pyrimidine operon attenuation protein / uracil phosphoribosyltransferase: AWN65_07340, AWN65_10165.
  UMP => Uridine. UMP + H2O <=> Uridine + Orthophosphate (R00963, EC 3.1.3.5). Catalysed by 5'-nucleotidase: AWN65_03425; 5'/3'-nucleotidase: AWN65_11940.
  Uridine => UMP. ATP + Uridine <=> ADP + UMP (R00964, EC 2.7.1.48). Catalysed by uridine kinase: AWN65_02625.
  Uridine => UMP. GTP + Uridine <=> GDP + UMP (R00968, EC 2.7.1.48). Catalysed by uridine kinase: AWN65_02625.
  Uridine <=> Uracil. Uridine + Orthophosphate <=> Uracil + alpha-D-Ribose 1-phosphate (R01876, EC 2.4.2.3). Catalysed by uridine phosphorylase: AWN65_05340.
  CMP => Cytidine. CMP + H2O <=> Cytidine + Orthophosphate (R00511, EC 3.1.3.5). Catalysed by 5'-nucleotidase: AWN65_03425; 5'/3'-nucleotidase: AWN65_11940.
  Cytidine => CMP. ATP + Cytidine <=> ADP + CMP (R00513, EC 2.7.1.48). Catalysed by uridine kinase: AWN65_02625.
  CMP <=> CDP. ATP + CMP <=> ADP + CDP (R00512, EC 2.7.4.25). Catalysed by CMP/dCMP kinase: AWN65_07355.
  Cytidine => CMP. GTP + Cytidine <=> GDP + CMP (R00517, EC 2.7.1.48). Catalysed by uridine kinase: AWN65_02625.
  Cytidine => Uridine. Cytidine + H2O <=> Uridine + Ammonia (R01878, EC 3.5.4.5). Catalysed by cytidine deaminase: AWN65_09860.
  dCMP => dUMP. dCMP + H2O <=> dUMP + Ammonia (R01663, EC 3.5.4.12). Catalysed by dCMP deaminase: AWN65_12520.
  dUMP => Deoxyuridine. dUMP + H2O <=> Deoxyuridine + Orthophosphate (R02102, EC 3.1.3.5). Catalysed by 5'-nucleotidase: AWN65_03425; 5'/3'-nucleotidase: AWN65_11940.
  Deoxyuridine => dUMP. ATP + Deoxyuridine <=> ADP + dUMP (R02099, EC 2.7.1.21). Catalysed by thymidine kinase: AWN65_06220.
  dCMP => Deoxycytidine. dCMP + H2O <=> Deoxycytidine + Orthophosphate (R01664, EC 3.1.3.5). Catalysed by 5'-nucleotidase: AWN65_03425; 5'/3'-nucleotidase: AWN65_11940.
  Deoxycytidine => dCMP. ATP + Deoxycytidine <=> ADP + dCMP (R01666, EC 2.7.1.74). Catalysed by deoxyadenosine/deoxycytidine kinase: AWN65_11670.
  dCMP <=> dCDP. ATP + dCMP <=> ADP + dCDP (R01665, EC 2.7.4.25). Catalysed by CMP/dCMP kinase: AWN65_07355.
  Deoxycytidine => Deoxyuridine. Deoxycytidine + H2O <=> Deoxyuridine + Ammonia (R02485, EC 3.5.4.5). Catalysed by cytidine deaminase: AWN65_09860.
  dTMP => Thymidine. dTMP + H2O <=> Thymidine + Orthophosphate (R01569, EC 3.1.3.5). Catalysed by 5'-nucleotidase: AWN65_03425; 5'/3'-nucleotidase: AWN65_11940.
  Thymidine => dTMP. ATP + Thymidine <=> ADP + dTMP (R01567, EC 2.7.1.21). Catalysed by thymidine kinase: AWN65_06220.
  dTTP => dTMP. dTTP + H2O <=> dTMP + Diphosphate (R11323, EC 3.6.1.-). Catalysed by nucleoside triphosphate pyrophosphatase: AWN65_02690.
  Adenosine <=> Adenine. Adenosine + Orthophosphate <=> Adenine + alpha-D-Ribose 1-phosphate (R01561, EC 2.4.2.1). Catalysed by purine-nucleoside phosphorylase: AWN65_05485.
  Xanthine => Xanthosine 5'-phosphate. Xanthosine 5'-phosphate + Diphosphate <=> Xanthine + 5-Phospho-alpha-D-ribose 1-diphosphate (R02142, EC 2.4.2.8). Catalysed by hypoxanthine phosphoribosyltransferase: AWN65_11030.
  Xanthosine 5'-phosphate => Xanthosine. Xanthosine 5'-phosphate + H2O <=> Xanthosine + Orthophosphate (R02719, EC 3.1.3.5). Catalysed by 5'-nucleotidase: AWN65_03425; 5'/3'-nucleotidase: AWN65_11940.
  Xanthosine <=> Xanthine. Xanthosine + Orthophosphate <=> Xanthine + alpha-D-Ribose 1-phosphate (R02297, EC 2.4.2.1). Catalysed by purine-nucleoside phosphorylase: AWN65_05485.
  UTP => UMP. UTP + H2O <=> UMP + Diphosphate (R00662, EC 3.6.1.-). Catalysed by nucleoside triphosphate pyrophosphatase: AWN65_02690.
  CTP => CMP. CTP + H2O <=> CMP + Diphosphate (R00515, EC 3.6.1.-). Catalysed by nucleoside triphosphate pyrophosphatase: AWN65_02690.
  XTP => Xanthosine 5'-phosphate. XTP + H2O <=> Xanthosine 5'-phosphate + Diphosphate (R02720, EC 3.6.1.66). Catalysed by XTP/dITP diphosphohydrolase: AWN65_07440.
  dIDP <=> dITP. ATP + dIDP <=> ADP + dITP (R03530, EC 2.7.4.6). Catalysed by nucleoside-diphosphate kinase: AWN65_03210.
  dITP => 2'-Deoxyinosine 5'-phosphate. dITP + H2O <=> 2'-Deoxyinosine 5'-phosphate + Diphosphate (R03531, EC 3.6.1.66). Catalysed by XTP/dITP diphosphohydrolase: AWN65_07440.
  2'-Deoxyinosine 5'-phosphate => Deoxyinosine. 2'-Deoxyinosine 5'-phosphate + H2O <=> Deoxyinosine + Orthophosphate (R12958, EC 3.1.3.5). Catalysed by 5'-nucleotidase: AWN65_03425; 5'/3'-nucleotidase: AWN65_11940.
  Deoxyinosine <=> Hypoxanthine. Deoxyinosine + Orthophosphate <=> Hypoxanthine + 2-Deoxy-D-ribose 1-phosphate (R02748, EC 2.4.2.1). Catalysed by purine-nucleoside phosphorylase: AWN65_05485.
  IDP <=> ITP. ATP + IDP <=> ADP + ITP (R00722, EC 2.7.4.6). Catalysed by nucleoside-diphosphate kinase: AWN65_03210.
  dAMP <=> dADP. ATP + dAMP <=> ADP + dADP (R01547, EC 2.7.4.3). Catalysed by adenylate kinase: AWN65_11025.
  dAMP => Deoxyadenosine. dAMP + H2O <=> Deoxyadenosine + Orthophosphate (R02088, EC 3.1.3.5). Catalysed by 5'-nucleotidase: AWN65_03425; 5'/3'-nucleotidase: AWN65_11940.
  Deoxyadenosine => dAMP. ATP + Deoxyadenosine <=> ADP + dAMP (R02089, EC 2.7.1.76). Catalysed by deoxyadenosine/deoxycytidine kinase: AWN65_11670.
  Deoxyadenosine <=> Adenine. Deoxyadenosine + Orthophosphate <=> Adenine + 2-Deoxy-D-ribose 1-phosphate (R02557, EC 2.4.2.1). Catalysed by purine-nucleoside phosphorylase: AWN65_05485.

[Modules complete in this genome]
  Adenine ribonucleotide biosynthesis, IMP => ADP,ATP (M00049)
  Guanine ribonucleotide biosynthesis, IMP => GDP,GTP (M00050)
  Pyrimidine ribonucleotide biosynthesis, UMP => UDP/UTP,CDP/CTP (M00052)
  Deoxyribonucleotide biosynthesis, ADP/GDP/CDP/UDP => dATP/dGTP/dCTP/dUTP (M00053)
